# Metabolic pathways - Bacillus amyloliquefaciens CC178 (part 1 of 7)
KEGG pathway bamc01100
Organism: Bacillus amyloliquefaciens CC178 (Prokaryotes > Bacteria > Bacilli > Bacillus)
The steps and any description are KEGG's general ones. This genome's genes are matched to them by orthology.
Only part of this genome's gene assignments is listed here.
Class: Pathway map

Fatty acid biosynthesis, elongation (module M00083, complete in this genome):
Step 1: Acetyl-[acyl-carrier protein] + Malonyl-[acyl-carrier protein] <=> Acetoacetyl-[acp]. Acetyl-[acyl-carrier protein] + Malonyl-[acyl-carrier protein] <=> Acetoacetyl-[acp] + CO2 + Acyl-carrier protein (R04355, EC 2.3.1.179). Catalysed by 3-oxoacyl-[acyl-carrier-protein] synthase II: U471_05760, U471_11300.
Step 2: Acetoacetyl-[acp] <=> (3R)-3-Hydroxybutanoyl-[acyl-carrier protein]. (3R)-3-Hydroxybutanoyl-[acyl-carrier protein] + NADP+ <=> Acetoacetyl-[acp] + NADPH + H+ (R04533, EC 1.1.1.100). Catalysed by 3-oxoacyl-[acyl-carrier protein] reductase: U471_16140, U471_17120, U471_22770, U471_27410, U471_31100.
Step 3: (3R)-3-Hydroxybutanoyl-[acyl-carrier protein] <=> But-2-enoyl-[acyl-carrier protein]. (3R)-3-Hydroxybutanoyl-[acyl-carrier protein] <=> But-2-enoyl-[acyl-carrier protein] + H2O (R04428, EC 4.2.1.59). Catalysed by 3-hydroxyacyl-[acyl-carrier-protein] dehydratase: U471_34940.
Step 4: But-2-enoyl-[acyl-carrier protein] <=> Butyryl-[acp]. Butyryl-[acp] + NAD+ <=> But-2-enoyl-[acyl-carrier protein] + NADH + H+ (R04429, EC 1.3.1.9). Catalysed by enoyl-[acyl-carrier protein] reductase I: U471_11700. Alternatively: Butyryl-[acp] + NADP+ <=> But-2-enoyl-[acyl-carrier protein] + NADPH + H+ (R04430, EC 1.3.1.10, 1.3.1.104). Catalysed by enoyl-[acyl-carrier protein] reductase I: U471_11700; enoyl-[acyl-carrier protein] reductase III: U471_08640.
Step 5: Butyryl-[acp] + Malonyl-[acyl-carrier protein] <=> 3-Oxohexanoyl-[acp]. Butyryl-[acp] + Malonyl-[acyl-carrier protein] <=> 3-Oxohexanoyl-[acp] + CO2 + Acyl-carrier protein (R04952, EC 2.3.1.179). Catalysed by 3-oxoacyl-[acyl-carrier-protein] synthase II: U471_05760, U471_11300.
Step 6: 3-Oxohexanoyl-[acp] <=> (3R)-3-Hydroxyhexanoyl-[acyl-carrier protein]. (3R)-3-Hydroxyhexanoyl-[acyl-carrier protein] + NADP+ <=> 3-Oxohexanoyl-[acp] + NADPH + H+ (R04953, EC 1.1.1.100). Catalysed by 3-oxoacyl-[acyl-carrier protein] reductase: U471_16140, U471_17120, U471_22770, U471_27410, U471_31100.
Step 7: (3R)-3-Hydroxyhexanoyl-[acyl-carrier protein] <=> trans-Hex-2-enoyl-[acp]. (3R)-3-Hydroxyhexanoyl-[acyl-carrier protein] <=> trans-Hex-2-enoyl-[acp] + H2O (R04954, EC 4.2.1.59). Catalysed by 3-hydroxyacyl-[acyl-carrier-protein] dehydratase: U471_34940.
Step 8: trans-Hex-2-enoyl-[acp] <=> Hexanoyl-[acp]. Hexanoyl-[acp] + NAD+ <=> trans-Hex-2-enoyl-[acp] + NADH + H+ (R04955, EC 1.3.1.9). Catalysed by enoyl-[acyl-carrier protein] reductase I: U471_11700. Alternatively: Hexanoyl-[acp] + NADP+ <=> trans-Hex-2-enoyl-[acp] + NADPH + H+ (R04956, EC 1.3.1.10, 1.3.1.104). Catalysed by enoyl-[acyl-carrier protein] reductase I: U471_11700; enoyl-[acyl-carrier protein] reductase III: U471_08640.
Step 9: Hexanoyl-[acp] + Malonyl-[acyl-carrier protein] <=> 3-Oxooctanoyl-[acp]. Hexanoyl-[acp] + Malonyl-[acyl-carrier protein] <=> 3-Oxooctanoyl-[acp] + CO2 + Acyl-carrier protein (R04957, EC 2.3.1.179). Catalysed by 3-oxoacyl-[acyl-carrier-protein] synthase II: U471_05760, U471_11300.
Step 10: 3-Oxooctanoyl-[acp] <=> (3R)-3-Hydroxyoctanoyl-[acyl-carrier protein]. (3R)-3-Hydroxyoctanoyl-[acyl-carrier protein] + NADP+ <=> 3-Oxooctanoyl-[acp] + NADPH + H+ (R04536, EC 1.1.1.100). Catalysed by 3-oxoacyl-[acyl-carrier protein] reductase: U471_16140, U471_17120, U471_22770, U471_27410, U471_31100.
Step 11: (3R)-3-Hydroxyoctanoyl-[acyl-carrier protein] <=> trans-Oct-2-enoyl-[acp]. (3R)-3-Hydroxyoctanoyl-[acyl-carrier protein] <=> trans-Oct-2-enoyl-[acp] + H2O (R04537, EC 4.2.1.59). Catalysed by 3-hydroxyacyl-[acyl-carrier-protein] dehydratase: U471_34940.
Step 12: trans-Oct-2-enoyl-[acp] <=> Octanoyl-[acp]. Octanoyl-[acp] + NAD+ <=> trans-Oct-2-enoyl-[acp] + NADH + H+ (R04958, EC 1.3.1.9). Catalysed by enoyl-[acyl-carrier protein] reductase I: U471_11700. Alternatively: Octanoyl-[acp] + NADP+ <=> trans-Oct-2-enoyl-[acp] + NADPH + H+ (R04959, EC 1.3.1.10, 1.3.1.104). Catalysed by enoyl-[acyl-carrier protein] reductase I: U471_11700; enoyl-[acyl-carrier protein] reductase III: U471_08640.
Step 13: Octanoyl-[acp] + Malonyl-[acyl-carrier protein] <=> 3-Oxodecanoyl-[acp]. Octanoyl-[acp] + Malonyl-[acyl-carrier protein] <=> 3-Oxodecanoyl-[acp] + CO2 + Acyl-carrier protein (R04960, EC 2.3.1.179). Catalysed by 3-oxoacyl-[acyl-carrier-protein] synthase II: U471_05760, U471_11300.
Step 14: 3-Oxodecanoyl-[acp] <=> (3R)-3-Hydroxydecanoyl-[acyl-carrier protein]. (3R)-3-Hydroxydecanoyl-[acyl-carrier protein] + NADP+ <=> 3-Oxodecanoyl-[acp] + NADPH (R04534, EC 1.1.1.100). Catalysed by 3-oxoacyl-[acyl-carrier protein] reductase: U471_16140, U471_17120, U471_22770, U471_27410, U471_31100.
Step 15: (3R)-3-Hydroxydecanoyl-[acyl-carrier protein] <=> trans-Dec-2-enoyl-[acp]. (3R)-3-Hydroxydecanoyl-[acyl-carrier protein] <=> trans-Dec-2-enoyl-[acp] + H2O (R04535, EC 4.2.1.59). Catalysed by 3-hydroxyacyl-[acyl-carrier-protein] dehydratase: U471_34940.
Step 16: trans-Dec-2-enoyl-[acp] <=> Decanoyl-[acp]. Decanoyl-[acp] + NAD+ <=> trans-Dec-2-enoyl-[acp] + NADH + H+ (R04961, EC 1.3.1.9). Catalysed by enoyl-[acyl-carrier protein] reductase I: U471_11700. Alternatively: Decanoyl-[acp] + NADP+ <=> trans-Dec-2-enoyl-[acp] + NADPH + H+ (R04962, EC 1.3.1.10, 1.3.1.104). Catalysed by enoyl-[acyl-carrier protein] reductase I: U471_11700; enoyl-[acyl-carrier protein] reductase III: U471_08640.
Step 17: Decanoyl-[acp] + Malonyl-[acyl-carrier protein] <=> 3-Oxododecanoyl-[acp]. Decanoyl-[acp] + Malonyl-[acyl-carrier protein] <=> 3-Oxododecanoyl-[acp] + CO2 + Acyl-carrier protein (R04963, EC 2.3.1.179). Catalysed by 3-oxoacyl-[acyl-carrier-protein] synthase II: U471_05760, U471_11300.
Step 18: 3-Oxododecanoyl-[acp] <=> (3R)-3-Hydroxydodecanoyl-[acyl-carrier protein]. (3R)-3-Hydroxydodecanoyl-[acyl-carrier protein] + NADP+ <=> 3-Oxododecanoyl-[acp] + NADPH + H+ (R04964, EC 1.1.1.100). Catalysed by 3-oxoacyl-[acyl-carrier protein] reductase: U471_16140, U471_17120, U471_22770, U471_27410, U471_31100.
Step 19: (3R)-3-Hydroxydodecanoyl-[acyl-carrier protein] <=> trans-Dodec-2-enoyl-[acp]. (3R)-3-Hydroxydodecanoyl-[acyl-carrier protein] <=> trans-Dodec-2-enoyl-[acp] + H2O (R04965, EC 4.2.1.59). Catalysed by 3-hydroxyacyl-[acyl-carrier-protein] dehydratase: U471_34940.
Step 20: trans-Dodec-2-enoyl-[acp] <=> Dodecanoyl-[acyl-carrier protein]. Dodecanoyl-[acyl-carrier protein] + NAD+ <=> trans-Dodec-2-enoyl-[acp] + NADH + H+ (R04724, EC 1.3.1.9). Catalysed by enoyl-[acyl-carrier protein] reductase I: U471_11700. Alternatively: Dodecanoyl-[acyl-carrier protein] + NADP+ <=> trans-Dodec-2-enoyl-[acp] + NADPH + H+ (R04725, EC 1.3.1.10, 1.3.1.104). Catalysed by enoyl-[acyl-carrier protein] reductase I: U471_11700; enoyl-[acyl-carrier protein] reductase III: U471_08640.
Step 21: Dodecanoyl-[acyl-carrier protein] + Malonyl-[acyl-carrier protein] <=> 3-Oxotetradecanoyl-[acp]. Dodecanoyl-[acyl-carrier protein] + Malonyl-[acyl-carrier protein] <=> 3-Oxotetradecanoyl-[acp] + CO2 + Acyl-carrier protein (R04726, EC 2.3.1.179). Catalysed by 3-oxoacyl-[acyl-carrier-protein] synthase II: U471_05760, U471_11300.
Step 22: 3-Oxotetradecanoyl-[acp] <=> (3R)-3-Hydroxytetradecanoyl-[acyl-carrier protein]. (3R)-3-Hydroxytetradecanoyl-[acyl-carrier protein] + NADP+ <=> 3-Oxotetradecanoyl-[acp] + NADPH + H+ (R04566, EC 1.1.1.100). Catalysed by 3-oxoacyl-[acyl-carrier protein] reductase: U471_16140, U471_17120, U471_22770, U471_27410, U471_31100.
Step 23: (3R)-3-Hydroxytetradecanoyl-[acyl-carrier protein] <=> trans-Tetradec-2-enoyl-[acp]. (3R)-3-Hydroxytetradecanoyl-[acyl-carrier protein] <=> trans-Tetradec-2-enoyl-[acp] + H2O (R04568, EC 4.2.1.59). Catalysed by 3-hydroxyacyl-[acyl-carrier-protein] dehydratase: U471_34940.
Step 24: trans-Tetradec-2-enoyl-[acp] <=> Tetradecanoyl-[acp]. Tetradecanoyl-[acp] + NAD+ <=> trans-Tetradec-2-enoyl-[acp] + NADH + H+ (R04966, EC 1.3.1.9). Catalysed by enoyl-[acyl-carrier protein] reductase I: U471_11700. Alternatively: Tetradecanoyl-[acp] + NADP+ <=> trans-Tetradec-2-enoyl-[acp] + NADPH + H+ (R04967, EC 1.3.1.10, 1.3.1.104). Catalysed by enoyl-[acyl-carrier protein] reductase I: U471_11700; enoyl-[acyl-carrier protein] reductase III: U471_08640.
Step 25: Tetradecanoyl-[acp] + Malonyl-[acyl-carrier protein] <=> 3-Oxohexadecanoyl-[acp]. Tetradecanoyl-[acp] + Malonyl-[acyl-carrier protein] <=> 3-Oxohexadecanoyl-[acp] + CO2 + Acyl-carrier protein (R04968, EC 2.3.1.179). Catalysed by 3-oxoacyl-[acyl-carrier-protein] synthase II: U471_05760, U471_11300.
Step 26: 3-Oxohexadecanoyl-[acp] <=> (3R)-3-Hydroxypalmitoyl-[acyl-carrier protein]. (3R)-3-Hydroxypalmitoyl-[acyl-carrier protein] + NADP+ <=> 3-Oxohexadecanoyl-[acp] + NADPH + H+ (R04543, EC 1.1.1.100). Catalysed by 3-oxoacyl-[acyl-carrier protein] reductase: U471_16140, U471_17120, U471_22770, U471_27410, U471_31100.
Step 27: (3R)-3-Hydroxypalmitoyl-[acyl-carrier protein] <=> trans-Hexadec-2-enoyl-[acp]. (3R)-3-Hydroxypalmitoyl-[acyl-carrier protein] <=> trans-Hexadec-2-enoyl-[acp] + H2O (R04544, EC 4.2.1.59). Catalysed by 3-hydroxyacyl-[acyl-carrier-protein] dehydratase: U471_34940.
Step 28: trans-Hexadec-2-enoyl-[acp] <=> Hexadecanoyl-[acp]. Hexadecanoyl-[acp] + NAD+ <=> trans-Hexadec-2-enoyl-[acp] + NADH + H+ (R04969, EC 1.3.1.9). Catalysed by enoyl-[acyl-carrier protein] reductase I: U471_11700. Alternatively: Hexadecanoyl-[acp] + NADP+ <=> trans-Hexadec-2-enoyl-[acp] + NADPH + H+ (R04970, EC 1.3.1.10, 1.3.1.104). Catalysed by enoyl-[acyl-carrier protein] reductase I: U471_11700; enoyl-[acyl-carrier protein] reductase III: U471_08640.

Tetrahydrofolate biosynthesis, GTP => THF (module M00126, complete in this genome):
Step 1: GTP <=> Formamidopyrimidine nucleoside triphosphate. GTP + H2O <=> Formamidopyrimidine nucleoside triphosphate (R00428, EC 3.5.4.16). Catalysed by GTP cyclohydrolase IA: U471_21600.
Step 2: Formamidopyrimidine nucleoside triphosphate <=> 2,5-Diaminopyrimidine nucleoside triphosphate. Formamidopyrimidine nucleoside triphosphate + H2O <=> 2,5-Diaminopyrimidine nucleoside triphosphate + Formate (R05046, EC 3.5.4.16). Catalysed by GTP cyclohydrolase IA: U471_21600.
Step 3: 2,5-Diaminopyrimidine nucleoside triphosphate <=> 2,5-Diamino-6-(5'-triphosphoryl-3',4'-trihydroxy-2'-oxopentyl)-amino-4-oxopyrimidine (R05048, EC 3.5.4.16). Catalysed by GTP cyclohydrolase IA: U471_21600.
Step 4: 2,5-Diamino-6-(5'-triphosphoryl-3',4'-trihydroxy-2'-oxopentyl)-amino-4-oxopyrimidine <=> 7,8-Dihydroneopterin 3'-triphosphate. 7,8-Dihydroneopterin 3'-triphosphate + H2O <=> 2,5-Diamino-6-(5'-triphosphoryl-3',4'-trihydroxy-2'-oxopentyl)-amino-4-oxopyrimidine (R04639, EC 3.5.4.16). Catalysed by GTP cyclohydrolase IA: U471_21600.
Step 5: 7,8-Dihydroneopterin 3'-triphosphate <=> Dihydroneopterin phosphate. Reaction R04638.
Step 6: Dihydroneopterin phosphate <=> 7,8-Dihydroneopterin. Reaction R04621.
- Alternative to steps 5-6: 7,8-Dihydroneopterin 3'-triphosphate <=> 7,8-Dihydroneopterin. 7,8-Dihydroneopterin 3'-triphosphate + 3 H2O <=> 7,8-Dihydroneopterin + 3 Orthophosphate (R04620, EC 3.1.3.1). Catalysed by alkaline phosphatase: U471_09490; alkaline phosphatase D: U471_02520.
Step 7: 7,8-Dihydroneopterin <=> 6-(Hydroxymethyl)-7,8-dihydropterin. 7,8-Dihydroneopterin <=> Glycolaldehyde + 6-(Hydroxymethyl)-7,8-dihydropterin (R03504, EC 4.1.2.25). Catalysed by 7,8-dihydroneopterin aldolase/epimerase/oxygenase: U471_00840.
Step 8: 6-(Hydroxymethyl)-7,8-dihydropterin <=> 6-Hydroxymethyl-7,8-dihydropterin diphosphate. ATP + 6-(Hydroxymethyl)-7,8-dihydropterin <=> AMP + 6-Hydroxymethyl-7,8-dihydropterin diphosphate (R03503, EC 2.7.6.3). Catalysed by 2-amino-4-hydroxy-6-hydroxymethyldihydropteridine diphosphokinase: U471_00850.
Step 9: From the product of step 7: 6-(Hydroxymethyl)-7,8-dihydropterin <=> Dihydropteroate. 6-(Hydroxymethyl)-7,8-dihydropterin + 4-Aminobenzoate <=> Dihydropteroate + H2O (R03066, EC 2.5.1.15). Catalysed by dihydropteroate synthase: U471_00830.
Step 10: From the product of step 8: 6-Hydroxymethyl-7,8-dihydropterin diphosphate <=> Dihydropteroate. 6-Hydroxymethyl-7,8-dihydropterin diphosphate + 4-Aminobenzoate <=> Diphosphate + Dihydropteroate (R03067, EC 2.5.1.15). Catalysed by dihydropteroate synthase: U471_00830.
Step 11: Dihydropteroate <=> Dihydrofolate. ATP + Dihydropteroate + L-Glutamate <=> ADP + Orthophosphate + Dihydrofolate (R02237, EC 6.3.2.12, 6.3.2.17). Catalysed by dihydrofolate synthase / folylpolyglutamate synthase: U471_26080.
Step 12: Dihydrofolate <=> Tetrahydrofolate. Tetrahydrofolate + NAD+ <=> Dihydrofolate + NADH + H+ (R00936, EC 1.5.1.3). Catalysed by dihydrofolate reductase: U471_20570. Alternatively: Tetrahydrofolate + NADP+ <=> Dihydrofolate + NADPH + H+ (R00939, EC 1.5.1.3). Catalysed by dihydrofolate reductase: U471_20570.

De novo purine biosynthesis, PRPP + glutamine => IMP (module M00048, complete in this genome):
Step 1: 5-Phospho-alpha-D-ribose 1-diphosphate + L-Glutamine <=> 5-Phosphoribosylamine. 5-Phosphoribosylamine + Diphosphate + L-Glutamate <=> L-Glutamine + 5-Phospho-alpha-D-ribose 1-diphosphate + H2O (R01072, EC 2.4.2.14). Catalysed by amidophosphoribosyltransferase: U471_06630.
Step 2: 5-Phosphoribosylamine <=> 5'-Phosphoribosylglycinamide. ATP + 5-Phosphoribosylamine + Glycine <=> ADP + Orthophosphate + 5'-Phosphoribosylglycinamide (R04144, EC 6.3.4.13). Catalysed by phosphoribosylamine---glycine ligase: U471_06670.
Step 3: 5'-Phosphoribosylglycinamide <=> 5'-Phosphoribosyl-N-formylglycinamide. 10-Formyltetrahydrofolate + 5'-Phosphoribosylglycinamide <=> Tetrahydrofolate + 5'-Phosphoribosyl-N-formylglycinamide (R04325, EC 2.1.2.2). Catalysed by phosphoribosylglycinamide formyltransferase 1: U471_06650. Alternatively: Formate + ATP + 5'-Phosphoribosylglycinamide <=> ADP + Orthophosphate + 5'-Phosphoribosyl-N-formylglycinamide (R06974, EC 6.3.1.21). Catalysed by phosphoribosylglycinamide formyltransferase 2: U471_02230.
Step 4: 5'-Phosphoribosyl-N-formylglycinamide <=> 2-(Formamido)-N1-(5'-phosphoribosyl)acetamidine. ATP + 5'-Phosphoribosyl-N-formylglycinamide + L-Glutamine + H2O <=> ADP + Orthophosphate + 2-(Formamido)-N1-(5'-phosphoribosyl)acetamidine + L-Glutamate (R04463, EC 6.3.5.3). Catalysed by phosphoribosylformylglycinamidine synthase subunit PurS: U471_06600; phosphoribosylformylglycinamidine synthase subunit PurQ / glutaminase: U471_06610; phosphoribosylformylglycinamidine synthase subunit PurL: U471_06620.
Step 5: 2-(Formamido)-N1-(5'-phosphoribosyl)acetamidine <=> Aminoimidazole ribotide. ATP + 2-(Formamido)-N1-(5'-phosphoribosyl)acetamidine <=> ADP + Orthophosphate + Aminoimidazole ribotide (R04208, EC 6.3.3.1). Catalysed by phosphoribosylformylglycinamidine cyclo-ligase: U471_06640.
Step 6: Aminoimidazole ribotide <=> 5-Carboxyamino-1-(5-phospho-D-ribosyl)imidazole. ATP + Aminoimidazole ribotide + HCO3- <=> ADP + Orthophosphate + 5-Carboxyamino-1-(5-phospho-D-ribosyl)imidazole (R07404, EC 6.3.4.18). Catalysed by 5-(carboxyamino)imidazole ribonucleotide synthase: U471_06570.
Step 7: 5-Carboxyamino-1-(5-phospho-D-ribosyl)imidazole <=> 1-(5-Phospho-D-ribosyl)-5-amino-4-imidazolecarboxylate (R07405, EC 5.4.99.18). Catalysed by 5-(carboxyamino)imidazole ribonucleotide mutase: U471_06560.
Step 8: 1-(5-Phospho-D-ribosyl)-5-amino-4-imidazolecarboxylate <=> 1-(5'-Phosphoribosyl)-5-amino-4-(N-succinocarboxamide)-imidazole. ATP + 1-(5-Phospho-D-ribosyl)-5-amino-4-imidazolecarboxylate + L-Aspartate <=> ADP + Orthophosphate + 1-(5'-Phosphoribosyl)-5-amino-4-(N-succinocarboxamide)-imidazole (R04591, EC 6.3.2.6). Catalysed by phosphoribosylaminoimidazole-succinocarboxamide synthase: U471_06590.
Step 9: 1-(5'-Phosphoribosyl)-5-amino-4-(N-succinocarboxamide)-imidazole <=> 1-(5'-Phosphoribosyl)-5-amino-4-imidazolecarboxamide. 1-(5'-Phosphoribosyl)-5-amino-4-(N-succinocarboxamide)-imidazole <=> Fumarate + 1-(5'-Phosphoribosyl)-5-amino-4-imidazolecarboxamide (R04559, EC 4.3.2.2). Catalysed by adenylosuccinate lyase: U471_06580.
Step 10: 1-(5'-Phosphoribosyl)-5-amino-4-imidazolecarboxamide <=> 1-(5'-Phosphoribosyl)-5-formamido-4-imidazolecarboxamide. 10-Formyltetrahydrofolate + 1-(5'-Phosphoribosyl)-5-amino-4-imidazolecarboxamide <=> Tetrahydrofolate + 1-(5'-Phosphoribosyl)-5-formamido-4-imidazolecarboxamide (R04560, EC 2.1.2.3). Catalysed by phosphoribosylaminoimidazolecarboxamide formyltransferase / IMP cyclohydrolase: U471_06660.
Step 11: 1-(5'-Phosphoribosyl)-5-formamido-4-imidazolecarboxamide <=> IMP. IMP + H2O <=> 1-(5'-Phosphoribosyl)-5-formamido-4-imidazolecarboxamide (R01127, EC 3.5.4.10). Catalysed by phosphoribosylaminoimidazolecarboxamide formyltransferase / IMP cyclohydrolase: U471_06660.

Pentose phosphate pathway (Pentose phosphate cycle) (module M00004, complete in this genome):
Step 1: beta-D-Glucose 6-phosphate <=> D-Glucono-1,5-lactone 6-phosphate. beta-D-Glucose 6-phosphate + NADP+ <=> D-Glucono-1,5-lactone 6-phosphate + NADPH + H+ (R02736, EC 1.1.1.363, 1.1.1.49). Catalysed by glucose-6-phosphate 1-dehydrogenase: U471_22910. Alternatively: beta-D-Glucose 6-phosphate + NAD+ <=> D-Glucono-1,5-lactone 6-phosphate + NADH + H+ (R10907, EC 1.1.1.363). Catalysed by glucose-6-phosphate 1-dehydrogenase: U471_22910.
Step 2: D-Glucono-1,5-lactone 6-phosphate <=> 6-Phospho-D-gluconate. D-Glucono-1,5-lactone 6-phosphate + H2O <=> 6-Phospho-D-gluconate (R02035, EC 3.1.1.31). Catalysed by 6-phosphogluconolactonase: U471_13000.
Step 3: 6-Phospho-D-gluconate <=> D-Ribulose 5-phosphate. 6-Phospho-D-gluconate + NADP+ <=> D-Ribulose 5-phosphate + CO2 + NADPH + H+ (R01528, EC 1.1.1.44). Catalysed by 6-phosphogluconate dehydrogenase: U471_22920. Alternatively: 6-Phospho-D-gluconate + NAD+ <=> D-Ribulose 5-phosphate + CO2 + NADH + H+ (R10221, EC 1.1.1.343). Catalysed by 6-phosphogluconate dehydrogenase: U471_22920.
Step 4: D-Ribulose 5-phosphate <=> D-Xylulose 5-phosphate (R01529, EC 5.1.3.1). Catalysed by ribulose-phosphate 3-epimerase: U471_16020.
Step 5: From the product of step 3: D-Ribulose 5-phosphate <=> D-Ribose 5-phosphate. D-Ribose 5-phosphate <=> D-Ribulose 5-phosphate (R01056, EC 5.3.1.6). Catalysed by ribose 5-phosphate isomerase B: U471_35520.
Step 6: D-Ribose 5-phosphate + D-Xylulose 5-phosphate <=> Sedoheptulose 7-phosphate + D-Glyceraldehyde 3-phosphate. Sedoheptulose 7-phosphate + D-Glyceraldehyde 3-phosphate <=> D-Ribose 5-phosphate + D-Xylulose 5-phosphate (R01641, EC 2.2.1.1). Catalysed by transketolase: U471_18200.
Step 7: Sedoheptulose 7-phosphate + D-Glyceraldehyde 3-phosphate <=> D-Erythrose 4-phosphate + D-Fructose 6-phosphate (R08575, EC 2.2.1.2). Catalysed by transaldolase: U471_35720.
Step 8: D-Erythrose 4-phosphate + D-Xylulose 5-phosphate <=> D-Fructose 6-phosphate + D-Glyceraldehyde 3-phosphate. D-Fructose 6-phosphate + D-Glyceraldehyde 3-phosphate <=> D-Erythrose 4-phosphate + D-Xylulose 5-phosphate (R01067, EC 2.2.1.1). Catalysed by transketolase: U471_18200.
Step 9: D-Fructose 6-phosphate <=> alpha-D-Glucose 6-phosphate. alpha-D-Glucose 6-phosphate <=> D-Fructose 6-phosphate (R13199, EC 5.3.1.9). Catalysed by glucose-6-phosphate isomerase: U471_29420.
Step 10: alpha-D-Glucose 6-phosphate <=> beta-D-Glucose 6-phosphate (R02739, EC 5.3.1.9). Catalysed by glucose-6-phosphate isomerase: U471_29420.

Citrate cycle (TCA cycle, Krebs cycle) (module M00009, complete in this genome):
Step 1: Acetyl-CoA + Oxaloacetate <=> Citrate. Citrate + CoA <=> Acetyl-CoA + H2O + Oxaloacetate (R00351, EC 2.3.3.1, 2.3.3.5). Catalysed by citrate synthase: U471_09520, U471_23170; 2-methylcitrate synthase: U471_27220.
Step 2: Citrate <=> Isocitrate. Citrate <=> cis-Aconitate + H2O (R01325, EC 4.2.1.3). Catalysed by aconitate hydratase A / 2-methylisocitrate dehydratase: U471_18330. Then: Isocitrate <=> cis-Aconitate + H2O (R01900, EC 4.2.1.3). Catalysed by aconitate hydratase A / 2-methylisocitrate dehydratase: U471_18330. Alternatively: Citrate <=> Isocitrate (R01324, EC 4.2.1.3). Catalysed by aconitate hydratase A / 2-methylisocitrate dehydratase: U471_18330.
Step 3: Isocitrate <=> 2-Oxoglutarate. Isocitrate + NADP+ <=> Oxalosuccinate + NADPH + H+ (R01899, EC 1.1.1.42). Catalysed by isocitrate dehydrogenase: U471_27210. Then: Oxalosuccinate <=> 2-Oxoglutarate + CO2 (R00268, EC 1.1.1.42). Catalysed by isocitrate dehydrogenase: U471_27210. Alternatively: Isocitrate + NADP+ <=> 2-Oxoglutarate + CO2 + NADPH + H+ (R00267, EC 1.1.1.42). Catalysed by isocitrate dehydrogenase: U471_27210.
Step 4: 2-Oxoglutarate + Enzyme N6-(lipoyl)lysine => [Dihydrolipoyllysine-residue succinyltransferase] S-succinyldihydrolipoyllysine. 2-Oxoglutarate + Thiamin diphosphate <=> 3-Carboxy-1-hydroxypropyl-ThPP + CO2 (R00621, EC 1.2.4.2). Catalysed by 2-oxoglutarate dehydrogenase E1 component: U471_19720. Then: 3-Carboxy-1-hydroxypropyl-ThPP + Enzyme N6-(lipoyl)lysine <=> [Dihydrolipoyllysine-residue succinyltransferase] S-succinyldihydrolipoyllysine + Thiamin diphosphate (R03316, EC 1.2.4.2). Catalysed by 2-oxoglutarate dehydrogenase E1 component: U471_19720. Alternatively: 2-Oxoglutarate + Enzyme N6-(lipoyl)lysine <=> [Dihydrolipoyllysine-residue succinyltransferase] S-succinyldihydrolipoyllysine + CO2 (R01700, EC 1.2.4.2). Catalysed by 2-oxoglutarate dehydrogenase E1 component: U471_19720.
Step 5: [Dihydrolipoyllysine-residue succinyltransferase] S-succinyldihydrolipoyllysine => Succinyl-CoA + Enzyme N6-(dihydrolipoyl)lysine. Succinyl-CoA + Enzyme N6-(dihydrolipoyl)lysine <=> CoA + [Dihydrolipoyllysine-residue succinyltransferase] S-succinyldihydrolipoyllysine (R02570, EC 2.3.1.61). Catalysed by 2-oxoglutarate dehydrogenase E2 component (dihydrolipoamide succinyltransferase): U471_19710.
Step 6: Enzyme N6-(dihydrolipoyl)lysine <=> Enzyme N6-(lipoyl)lysine. Enzyme N6-(dihydrolipoyl)lysine + NAD+ <=> Enzyme N6-(lipoyl)lysine + NADH + H+ (R07618, EC 1.8.1.4). Catalysed by dihydrolipoyl dehydrogenase: U471_23090.
Step 7: Succinyl-CoA <=> Succinate. ATP + Succinate + CoA <=> ADP + Orthophosphate + Succinyl-CoA (R00405, EC 6.2.1.5). Catalysed by succinyl-CoA synthetase alpha subunit: U471_16330; succinyl-CoA synthetase beta subunit: U471_16320.
Step 8: Succinate <=> Fumarate. Quinone + Succinate <=> Hydroquinone + Fumarate (R02164, EC 1.3.5.1). Catalysed by succinate dehydrogenase flavoprotein subunit: U471_26480; succinate dehydrogenase iron-sulfur subunit: U471_26470; succinate dehydrogenase cytochrome b subunit: U471_26490.
Step 9: Fumarate <=> (S)-Malate. (S)-Malate <=> Fumarate + H2O (R01082, EC 4.2.1.2). Catalysed by fumarate hydratase, class II: U471_31280.
Step 10: (S)-Malate <=> Oxaloacetate. (S)-Malate + NAD+ <=> Oxaloacetate + NADH + H+ (R00342, EC 1.1.1.37). Catalysed by malate dehydrogenase: U471_27200.

Valine/isoleucine biosynthesis, pyruvate => valine / 2-oxobutanoate => isoleucine (module M00019, complete in this genome):
Step 1: Pyruvate <=> (S)-2-Acetolactate. (S)-2-Acetolactate + CO2 <=> 2 Pyruvate (R00226, EC 2.2.1.6). Catalysed by acetolactate synthase I/III small subunit: U471_26330.
Step 2: (S)-2-Acetolactate <=> 3-Hydroxy-3-methyl-2-oxobutanoic acid (R05071, EC 1.1.1.86). Catalysed by ketol-acid reductoisomerase: U471_26320.
Step 3: 3-Hydroxy-3-methyl-2-oxobutanoic acid => (R)-2,3-Dihydroxy-3-methylbutanoate. (R)-2,3-Dihydroxy-3-methylbutanoate + NADP+ <=> 3-Hydroxy-3-methyl-2-oxobutanoic acid + NADPH + H+ (R04440, EC 1.1.1.86). Catalysed by ketol-acid reductoisomerase: U471_26320.
- Alternative to steps 2-3: (S)-2-Acetolactate => (R)-2,3-Dihydroxy-3-methylbutanoate. (R)-2,3-Dihydroxy-3-methylbutanoate + NADP+ <=> (S)-2-Acetolactate + NADPH + H+ (R04439, EC 1.1.1.86). Catalysed by ketol-acid reductoisomerase: U471_26320.
Step 4: (R)-2,3-Dihydroxy-3-methylbutanoate <=> 3-Methyl-2-oxobutanoic acid. (R)-2,3-Dihydroxy-3-methylbutanoate <=> 3-Methyl-2-oxobutanoic acid + H2O (R04441, EC 4.2.1.9). Catalysed by dihydroxy-acid dehydratase: U471_20620.
Step 5: 3-Methyl-2-oxobutanoic acid <=> L-Valine. L-Valine + 2-Oxoglutarate <=> 3-Methyl-2-oxobutanoic acid + L-Glutamate (R01214, EC 2.6.1.42). Catalysed by branched-chain amino acid aminotransferase: U471_37220.
Step 6: New starting compound: 2-Oxobutanoate <=> (S)-2-Aceto-2-hydroxybutanoate. Pyruvate + 2-Oxobutanoate <=> (S)-2-Aceto-2-hydroxybutanoate + CO2 (R08648, EC 2.2.1.6). Catalysed by acetolactate synthase I/III small subunit: U471_26330.
Step 7: (S)-2-Aceto-2-hydroxybutanoate <=> (R)-3-Hydroxy-3-methyl-2-oxopentanoate (R05069, EC 1.1.1.86). Catalysed by ketol-acid reductoisomerase: U471_26320.
Step 8: (R)-3-Hydroxy-3-methyl-2-oxopentanoate => (R)-2,3-Dihydroxy-3-methylpentanoate. (R)-2,3-Dihydroxy-3-methylpentanoate + NADP+ <=> (R)-3-Hydroxy-3-methyl-2-oxopentanoate + NADPH + H+ (R05068, EC 1.1.1.86). Catalysed by ketol-acid reductoisomerase: U471_26320.
Step 9: (R)-2,3-Dihydroxy-3-methylpentanoate <=> (S)-3-Methyl-2-oxopentanoic acid. (R)-2,3-Dihydroxy-3-methylpentanoate <=> (S)-3-Methyl-2-oxopentanoic acid + H2O (R05070, EC 4.2.1.9). Catalysed by dihydroxy-acid dehydratase: U471_20620.
Step 10: (S)-3-Methyl-2-oxopentanoic acid <=> L-Isoleucine. L-Isoleucine + 2-Oxoglutarate <=> (S)-3-Methyl-2-oxopentanoic acid + L-Glutamate (R02199, EC 2.6.1.42). Catalysed by branched-chain amino acid aminotransferase: U471_37220.

Methionine salvage pathway (module M00034, complete in this genome):
Step 1: L-Methionine <=> S-Adenosyl-L-methionine. Orthophosphate + Diphosphate + S-Adenosyl-L-methionine <=> ATP + L-Methionine + H2O (R00177, EC 2.5.1.6). Catalysed by S-adenosylmethionine synthetase: U471_28780.
Step 2: S-Adenosyl-L-methionine <=> S-Adenosylmethioninamine. S-Adenosyl-L-methionine + H+ <=> S-Adenosylmethioninamine + CO2 (R00178, EC 4.1.1.50). Catalysed by S-adenosylmethionine decarboxylase: U471_27070.
Step 3: S-Adenosylmethioninamine <=> 5'-Methylthioadenosine. S-Adenosylmethioninamine + Putrescine <=> 5'-Methylthioadenosine + Spermidine (R01920, EC 2.5.1.16). Catalysed by spermidine synthase: U471_36050.
Step 4: 5'-Methylthioadenosine <=> 5-Methylthio-D-ribose. 5'-Methylthioadenosine + H2O <=> Adenine + 5-Methylthio-D-ribose (R01401, EC 3.2.2.9). Catalysed by adenosylhomocysteine nucleosidase: U471_25290.
Step 5: 5-Methylthio-D-ribose <=> S-Methyl-5-thio-D-ribose 1-phosphate. ATP + 5-Methylthio-D-ribose <=> ADP + S-Methyl-5-thio-D-ribose 1-phosphate (R04143, EC 2.7.1.100). Catalysed by 5-methylthioribose kinase: U471_13570.
- Alternative to steps 4-5: 5'-Methylthioadenosine <=> S-Methyl-5-thio-D-ribose 1-phosphate. 5'-Methylthioadenosine + Orthophosphate <=> Adenine + S-Methyl-5-thio-D-ribose 1-phosphate (R01402, EC 2.4.2.28). Catalysed by purine-nucleoside/S-methyl-5'-thioadenosine phosphorylase / adenosine deaminase: U471_15580.
Step 6: S-Methyl-5-thio-D-ribose 1-phosphate <=> S-Methyl-5-thio-D-ribulose 1-phosphate (R04420, EC 5.3.1.23). Catalysed by methylthioribose-1-phosphate isomerase: U471_13560.
Step 7: S-Methyl-5-thio-D-ribulose 1-phosphate <=> 2,3-Diketo-5-methylthiopentyl-1-phosphate. S-Methyl-5-thio-D-ribulose 1-phosphate <=> 2,3-Diketo-5-methylthiopentyl-1-phosphate + H2O (R07392, EC 4.2.1.109). Catalysed by methylthioribulose-1-phosphate dehydratase: U471_13620.
Step 8: 2,3-Diketo-5-methylthiopentyl-1-phosphate <=> 2-Hydroxy-3-keto-5-methylthiopentenyl-1-phosphate (R07393, EC 5.3.2.5). Catalysed by 2,3-diketo-5-methylthiopentyl-1-phosphate enolase: U471_13600.
Step 9: 2-Hydroxy-3-keto-5-methylthiopentenyl-1-phosphate <=> 1,2-Dihydroxy-5-(methylthio)pent-1-en-3-one. 2-Hydroxy-3-keto-5-methylthiopentenyl-1-phosphate + H2O <=> 1,2-Dihydroxy-5-(methylthio)pent-1-en-3-one + Orthophosphate (R07394, EC 3.1.3.87). Catalysed by 2-hydroxy-3-keto-5-methylthiopentenyl-1-phosphate phosphatase: U471_13610.
Step 10: 1,2-Dihydroxy-5-(methylthio)pent-1-en-3-one <=> 4-Methylthio-2-oxobutanoic acid. 1,2-Dihydroxy-5-(methylthio)pent-1-en-3-one + Oxygen <=> 4-Methylthio-2-oxobutanoic acid + Formate (R07364, EC 1.13.11.54). Catalysed by 1,2-dihydroxy-3-keto-5-methylthiopentene dioxygenase: U471_13630.
Step 11: 4-Methylthio-2-oxobutanoic acid => L-Methionine. L-Glutamine + 4-Methylthio-2-oxobutanoic acid <=> 2-Oxoglutaramate + L-Methionine (R12507, EC 2.6.1.117). Catalysed by L-glutamine---4-(methylsulfanyl)-2-oxobutanoate aminotransferase: U471_13590.

Glycolysis (Embden-Meyerhof pathway), glucose => pyruvate (module M00001, complete in this genome):
Step 1: alpha-D-Glucose <=> alpha-D-Glucose 6-phosphate. ATP + alpha-D-Glucose <=> ADP + alpha-D-Glucose 6-phosphate (R01786, EC 2.7.1.2). Catalysed by glucokinase: U471_23970.
Step 2: alpha-D-Glucose 6-phosphate <=> D-Fructose 6-phosphate. Reaction R13199 (U471_29420), as in step 9 of module M00004.
Step 3: D-Fructose 6-phosphate <=> D-Fructose 1,6-bisphosphate. ATP + D-Fructose 6-phosphate <=> ADP + D-Fructose 1,6-bisphosphate (R00756, EC 2.7.1.11). Catalysed by 6-phosphofructokinase 1: U471_27280.
Step 4: D-Fructose 1,6-bisphosphate <=> Glycerone phosphate + D-Glyceraldehyde 3-phosphate (R01068, EC 4.1.2.13). Catalysed by fructose-bisphosphate aldolase, class II: U471_35730.
Step 5: Glycerone phosphate <=> D-Glyceraldehyde 3-phosphate. D-Glyceraldehyde 3-phosphate <=> Glycerone phosphate (R01015, EC 5.3.1.1). Catalysed by triosephosphate isomerase (TIM): U471_32450.
Step 6: D-Glyceraldehyde 3-phosphate <=> 3-Phospho-D-glyceroyl phosphate. D-Glyceraldehyde 3-phosphate + Orthophosphate + NAD+ <=> 3-Phospho-D-glyceroyl phosphate + NADH + H+ (R01061, EC 1.2.1.12, 1.2.1.59). Catalysed by glyceraldehyde 3-phosphate dehydrogenase (phosphorylating): U471_32480; glyceraldehyde-3-phosphate dehydrogenase (NAD(P)+) (phosphorylating): U471_27080. Alternatively: D-Glyceraldehyde 3-phosphate + Orthophosphate + NADP+ <=> 3-Phospho-D-glyceroyl phosphate + NADPH + H+ (R01063, EC 1.2.1.59). Catalysed by glyceraldehyde-3-phosphate dehydrogenase (NAD(P)+) (phosphorylating): U471_27080.
Step 7: 3-Phospho-D-glyceroyl phosphate <=> 3-Phospho-D-glycerate. ATP + 3-Phospho-D-glycerate <=> ADP + 3-Phospho-D-glyceroyl phosphate (R01512, EC 2.7.2.3). Catalysed by phosphoglycerate kinase: U471_32460.
Step 8: 3-Phospho-D-glycerate <=> 2-Phospho-D-glycerate. 2-Phospho-D-glycerate <=> 3-Phospho-D-glycerate (R01518, EC 5.4.2.12). Catalysed by 2,3-bisphosphoglycerate-independent phosphoglycerate mutase: U471_32440.
Step 9: 2-Phospho-D-glycerate <=> Phosphoenolpyruvate. 2-Phospho-D-glycerate <=> Phosphoenolpyruvate + H2O (R00658, EC 4.2.1.11). Catalysed by enolase 1/2/3: U471_32430.
Step 10: Phosphoenolpyruvate <=> Pyruvate. ATP + Pyruvate <=> ADP + Phosphoenolpyruvate (R00200, EC 2.7.1.40). Catalysed by pyruvate kinase: U471_27270.
